One subsystem of Path2Models BMID000000142792, a genome-scale metabolic model of Chlamydia trachomatis L1/224: 14 reactions and 10 genes.
The model assigns no subsystems; reactions are grouped by the KEGG pathway of their KEGG reaction, so a group may be only a fragment of its pathway. Arrows are two-way because the pipeline did not curate directions.

1. R07600, EC 1.2.4.4
   H(+) + [Dihydrolipoyllysine-residue (2-methylpropanoyl)transferase] S-(2-methylpropanoyl)dihydrolipoyllysine + Thiamine diphosphate <-> 2-Methyl-1-hydroxypropyl-TPP + Enzyme N6-(lipoyl)lysine  (intracellular)
   Genes: L1224_00352

2. R07599, EC 1.2.4.4
   2 H(+) + 3-methyl-2-oxobutanoate + Thiamine diphosphate <-> CO(2) + 2-Methyl-1-hydroxypropyl-TPP  (intracellular)
   Genes: L1224_00352

3. R07603, EC 1.2.4.4
   2 H(+) + (S)-3-methyl-2-oxovalerate + Thiamine diphosphate <-> CO(2) + 2-Methyl-1-hydroxybutyl-TPP  (intracellular)
   Genes: L1224_00352 or L1224_00585

4. R07604, EC 1.2.4.4
   H(+) + [Dihydrolipoyllysine-residue (2-methylpropanoyl)transferase] S-(2-methylbutanoyl)dihydrolipoyllysine + Thiamine diphosphate <-> 2-Methyl-1-hydroxybutyl-TPP + Enzyme N6-(lipoyl)lysine  (intracellular)
   Genes: L1224_00352 or L1224_00585

5. enzyme N6-(dihydrolipoyl)lysine:NAD+ oxidoreductase, EC 1.8.1.4
   H(+) + NADH(2-) + Enzyme N6-(lipoyl)lysine <-> dihydrolipoylprotein + NAD(+)  (intracellular)
   Genes: L1224_00585 or L1224_00056 or L1224_00057 or L1224_00415 or L1224_00352 or L1224_00250 or L1224_00251 or L1224_00252

6. (S)-2-methylbutanoyl-CoA:enzyme N6-(dihydrolipoyl)lysine S-(2-methylbutanoyl)transferase, EC 2.3.1.168
   dihydrolipoylprotein + 2-methylbutanoyl-CoA <-> CoA + [Dihydrolipoyllysine-residue (2-methylpropanoyl)transferase] S-(2-methylbutanoyl)dihydrolipoyllysine  (intracellular)
   Genes: L1224_00352 or L1224_00585

7. (3R)-beta-leucine:NAD+ oxidoreductase(deaminating), EC 1.4.1.9
   H2O + (3R)-beta-leucine zwitterion + NAD(+) <-> H(+) + NADH(2-) + NH4(+) + 3-oxo-4-methylpentanoate  (intracellular)
   Genes: L1224_00822

8. L-leucine:NAD+ oxidoreductase (deaminating), EC 1.4.1.9
   H(+) + NADH(2-) + NH4(+) + 4-methyl-2-oxopentanoate <-> L-leucine zwitterion + H2O + NAD(+)  (intracellular)
   Genes: L1224_00822 or MetaCyc_GJU4_822_MONOMER

9. L-Leucine:2-oxoglutarate aminotransferase, EC 2.6.1.42, 2.6.1.6, 2.6.1.67
   4-methyl-2-oxopentanoate + L-glutamate <-> L-leucine zwitterion + 2-oxoglutarate  (intracellular)
   Genes: L1224_00822

10. L-Valine:2-oxoglutarate aminotransferase, EC 2.6.1.42, 2.6.1.6
   3-methyl-2-oxobutanoate + L-glutamate <-> L-valine zwitterion + 2-oxoglutarate  (intracellular)
   Genes: L1224_00822

11. L-Isoleucine:2-oxoglutarate aminotransferase, EC 2.6.1.42, 2.6.1.67
   2-oxoglutarate + L-isoleucine zwitterion <-> (S)-3-methyl-2-oxovalerate + L-glutamate  (intracellular)
   Genes: L1224_00822

12. L-Valine:NAD+ oxidoreductase(deaminating), EC 1.4.1.23, 1.4.1.9
   H(+) + NADH(2-) + NH4(+) + 3-methyl-2-oxobutanoate <-> L-valine zwitterion + H2O + NAD(+)  (intracellular)
   Genes: L1224_00822

13. R07602, EC 1.2.4.4
   H(+) + [Dihydrolipoyllysine-residue (2-methylpropanoyl)transferase] S-(3-methylbutanoyl)dihydrolipoyllysine + Thiamine diphosphate <-> 3-Methyl-1-hydroxybutyl-TPP + Enzyme N6-(lipoyl)lysine  (intracellular)
   Genes: L1224_00352

14. R07601, EC 1.2.4.4
   2 H(+) + 4-methyl-2-oxopentanoate + Thiamine diphosphate <-> CO(2) + 3-Methyl-1-hydroxybutyl-TPP  (intracellular)
   Genes: L1224_00352

Genes: L1224_00585, L1224_00056, L1224_00057, L1224_00415, L1224_00352, L1224_00250, L1224_00251, L1224_00252, L1224_00822, MetaCyc_GJU4_822_MONOMER

Subsystem: Valine, leucine and isoleucine degradation